pyruvate fermentation to (S)-acetoin in an organism or community that the file does not name
Subsystem of MGYG000318321.gff (ParkinsonLab/ChickenGIT_modeling), a genome-scale metabolic model of an organism or community that the file does not name. It holds 7 reactions and 1 gene.

- 2 Pyruvate + H+ -> CO2 + ALCTT in the cytosol. pyruvate:pyruvate acetaldehydetransferase (decarboxylating) (EC 2.2.1.6, 4.1.3.18), encoded by MGYG000318321_32_8246_6600.
- ALCTT + TPP <-> Pyruvate + 2-Hydroxyethyl-ThPP in the cytosol. 2-Acetolactate pyruvate-lyase (carboxylating) (EC 2.2.1.6, 4.1.3.18), encoded by MGYG000318321_32_8246_6600.
- Pyruvate + H+ + TPP -> CO2 + 2-Hydroxyethyl-ThPP in the cytosol. pyruvate:thiamin diphosphate acetaldehydetransferase (decarboxylating) (EC 2.2.1.6, 4.1.3.18), encoded by MGYG000318321_32_8246_6600.
- 2-Hydroxyethyl-ThPP + 2-Oxobutyrate <-> TPP + 2-Aceto-2-hydroxybutanoate in the cytosol. (S)-2-Aceto-2-hydroxybutanoate pyruvate-lyase (carboxylating) (EC 2.2.1.6, 4.1.3.18), encoded by MGYG000318321_32_8246_6600.
- TPP + (2S)-2-hydroxy-2-methyl-3-oxobutanoate <-> Pyruvate + 2-Hydroxyethyl-ThPP in the cytosol. (S)-2-Acetolactate pyruvate-lyase (carboxylating) (EC 2.2.1.6, 4.1.3.18), encoded by MGYG000318321_32_8246_6600.
- Pyruvate + H+ + 2-Oxobutyrate -> CO2 + 2-Aceto-2-hydroxybutanoate in the cytosol. pyruvate:2-oxobutanoate acetaldehydetransferase (decarboxylating) (EC 2.2.1.6, 4.1.3.18), encoded by MGYG000318321_32_8246_6600.
- 2 Pyruvate + H+ -> CO2 + (2S)-2-hydroxy-2-methyl-3-oxobutanoate in the cytosol. pyruvate:pyruvate acetaldehydetransferase (decarboxylating) (EC 2.2.1.6, 4.1.3.18), encoded by MGYG000318321_32_8246_6600.